28118.6 (emmamglass/PATHGENN): Glycolysis / Gluconeogenesis
Organism: Odoribacter splanchnicus
22 reactions and 40 genes.
The model file names no subsystems; reactions are grouped by the subsystem or pathway that their identifiers have in BiGG, VMH, KEGG or MetaCyc, so a group may be only a fragment of its pathway.
Gene identifiers with a prefix, such as buy:D8S85_10815, appear to be sequence matches in KEGG and can belong to other species.

1. 2-Phospho-D-glycerate 2,3-phosphomutase, EC 5.4.2.1, 5.4.2.11, 5.4.2.12
   3-Phosphoglycerate ⇌ 2-Phospho-D-glycerate  (cytosol)
   Genes: buy:D8S85_10815 or osp:Odosp_3352 or osp:Odosp_0705

2. 14-3-2-protein, EC 4.2.1.11
   2-Phospho-D-glycerate ⇌ Phosphoenolpyruvate + H2O  (cytosol)
   Genes: osp:Odosp_2302

3. ATP:oxaloacetate carboxy-lyase (transphosphorylating), EC 4.1.1.49
   ATP + Oxaloacetate ⇌ ADP + CO2 + Phosphoenolpyruvate  (cytosol)
   Genes: osp:Odosp_1900

4. ATP:pyruvate 2-O-phosphotransferase, EC 2.7.1.40
   ADP + Phosphoenolpyruvate + H+ ⇌ ATP + Pyruvate  (cytosol)
   Genes: osp:Odosp_1799

5. pyruvate dehydrogenase E1 component alpha subunit, EC 1.2.4.1, 2.2.1.6, 4.1.1.1
   Pyruvate + TPP + H+ → CO2 + 2-Hydroxyethyl-ThPP  (cytosol)
   Genes: osp:Odosp_2907 or osp:Odosp_2906

6. pyruvate synthase, EC 1.2.7.-, 1.2.7.1
   CoA + Pyruvate + 2 Oxidizedferredoxin ⇌ CO2 + Acetyl-CoA + H+ + 2 Reducedferredoxin  (cytosol)
   Genes: osp:Odosp_2298 or bon:A361_10110 or osp:Odosp_2299 or osp:Odosp_3200 or osp:Odosp_3201 or osp:Odosp_0176

7. Acetate--Coa Ligase (Adp-Forming), EC 6.2.1.13
   ATP + CoA + Acetate ⇌ ADP + Phosphate + Acetyl-CoA  (cytosol)
   Genes: pab:PAB0854

8. ALCOHOL-DEHYDROG-RXN, EC 1.1.1.1, 1.1.1.71
   Ethanol + NAD ⇌ NADH + H+ + Acetaldehyde  (cytosol)
   Genes: bfr:BF1290

9. Phosphoglucomutase, EC 5.4.2.2, 5.4.2.5
   Glucose-1-phosphate ⇌ D-glucose-6-phosphate  (cytosol)
   Genes: salx:SALLE_v1c03860 or osp:Odosp_1923

10. Glucose-6-Phosphate Isomerase, EC 5.1.3.15, 5.3.1.9
   D-glucose-6-phosphate ⇌ beta-D-Glucose 6-phosphate  (cytosol)
   Genes: osp:Odosp_0660

11. Glucokinase, EC 2.7.1.1, 2.7.1.2
   ATP + beta-D-Glucose ⇌ beta-D-Glucose 6-phosphate + ADP + H+  (cytosol)
   Genes: osp:Odosp_2186 or myl:C3E77_01360 or osp:Odosp_0166 or osp:Odosp_0254

12. Glucose-6-Phosphate Isomerase, EC 5.3.1.9
   beta-D-Glucose 6-phosphate ⇌ D-fructose-6-phosphate  (cytosol)
   Genes: osp:Odosp_0660

13. Aldose 1-epimerase, EC 5.1.3.3
   D-Glucose ⇌ beta-D-Glucose  (cytosol)
   Genes: osp:Odosp_2084 or pdn:HMPREF9137_1999 or osp:Odosp_0235 or osp:Odosp_0032

14. ATP:alpha-D-glucose 6-phosphotransferase, EC 2.7.1.1, 2.7.1.2
   ATP + ALPHA-D-GLUCOSE ⇌ 6-O-phosphonato-alpha-D-glucopyranose + ADP + H+  (cytosol)
   Genes: osp:Odosp_2186 or myl:C3E77_01360 or osp:Odosp_0166 or osp:Odosp_0254

15. RXN-6182, EC 5.3.1.9
   6-O-phosphonato-alpha-D-glucopyranose ⇌ 6-O-phosphonato-beta-D-fructofuranose  (cytosol)
   Genes: osp:Odosp_0660

16. 6-phosphofructokinase, EC 2.7.1.11
   ATP + 6-O-phosphonato-beta-D-fructofuranose ⇌ ADP + H+ + 1,6-di-O-phosphonato-beta-D-fructofuranose  (cytosol)
   Genes: osp:Odosp_0661 or osp:Odosp_0362 or osp:Odosp_3249

17. D-fructose 1,6-diphosphatase, EC 3.1.3.11
   H2O + 1,6-di-O-phosphonato-beta-D-fructofuranose ⇌ Phosphate + 6-O-phosphonato-beta-D-fructofuranose  (cytosol)
   Genes: osp:Odosp_2479

18. 1,6-Diphosphofructose aldolase, EC 4.1.2.13
   1,6-di-O-phosphonato-beta-D-fructofuranose ⇌ Glycerone-phosphate + Glyceraldehyde3-phosphate  (cytosol)
   Genes: osp:Odosp_0706 or osp:Odosp_2879 or msd:MYSTI_03261

19. Triosephosphate Isomerase, EC 5.3.1.1
   Glyceraldehyde3-phosphate ⇌ Glycerone-phosphate  (cytosol)
   Genes: osp:Odosp_1121 or peo:AS203_08950

20. 3-phosphoglyceraldehyde dehydrogenase, EC 1.2.1.12, 1.2.1.59
   NAD + Phosphate + Glyceraldehyde3-phosphate ⇌ NADH + H+ + 1,3-Bisphospho-D-glycerate  (cytosol)
   Genes: osp:Odosp_0048 or osp:Odosp_0046

21. 3-PGK, EC 2.7.2.3
   ATP + 3-Phosphoglycerate ⇌ 1,3-Bisphospho-D-glycerate + ADP  (cytosol)
   Genes: osp:Odosp_2831

22. Enzyme N6-(Dihydrolipoyl)Lysine:Nad+ Oxidoreductase; Dihydrolipoyl Dehydrogenase, EC 1.8.1.4
   Dihydrolipoamide-E + NAD ⇌ Enzyme N6-(lipoyl)lysine + NADH + H+  (cytosol)
   Genes: osp:Odosp_2171

Genes: osp:Odosp_2907, osp:Odosp_2906, osp:Odosp_0661, osp:Odosp_0362, osp:Odosp_3249, buy:D8S85_10815, osp:Odosp_3352, osp:Odosp_0705, bfr:BF1290, osp:Odosp_2298, bon:A361_10110, osp:Odosp_2299, osp:Odosp_3200, osp:Odosp_3201, osp:Odosp_0176, osp:Odosp_2479, osp:Odosp_2302, osp:Odosp_1121, peo:AS203_08950, salx:SALLE_v1c03860, osp:Odosp_1923, osp:Odosp_2084, pdn:HMPREF9137_1999, osp:Odosp_0235, osp:Odosp_0032, osp:Odosp_2186, myl:C3E77_01360, osp:Odosp_0166, osp:Odosp_0254, osp:Odosp_2171, osp:Odosp_0706, osp:Odosp_2879, msd:MYSTI_03261, osp:Odosp_1900, osp:Odosp_2831, osp:Odosp_0660, osp:Odosp_0048, osp:Odosp_0046, osp:Odosp_1799, pab:PAB0854